Reactions with no subsystem in an organism or community that the file does not name
Subsystem of SRR9274807.asm1 (Gibbons-Lab/2021_microbiome_course_data), a genome-scale metabolic model of an organism or community that the file does not name. It holds 47 reactions and 28 genes.

1. Aryl alcohol dehydrogenase
   Nicotinamide adenine dinucleotide - reduced + Phenylacetaldehyde <=> Nicotinamide adenine dinucleotide + Phenylethyl alcohol  (cytosol)

2. Phosphomethylpyrimidine synthase
   5-amino-1-(5-phospho-D-ribosyl)imidazole + S-Adenosyl-L-methionine => 4-Amino-2-methyl-5-phosphomethylpyrimidine + Carbon monoxide + 5'-Deoxyadenosine + Formate + H+ + L-Methionine  (cytosol)
   Genes: k141_13_16

3. 4-amino-5-hydroxymethyl-2-methylpyrimidine 5-phosphotransferase (ATP)
   4-Amino-2-methyl-5-phosphomethylpyrimidine + ATP => 2-Methyl-4-amino-5-hydroxymethylpyrimidine diphosphate + ADP + H+  (cytosol)

4. Biomass reaction
   0.000223 10-Formyltetrahydrofolate + 0.513689 L-Alanine + 0.000223 S-Adenosyl-L-methionine + 0.295792 L-Arginine + 0.241055 L-Asparagine + 0.241055 L-Aspartate + 54.1248 ATP + 0.005205 Calcium + 0.005205 Chloride + 0.000576 Coenzyme A + 0.0001 Co2+ + 0.133508 CTP + 0.000709 Copper + 0.09158 L-Cysteine + 0.026166 DATP + 0.027017 DCTP + 0.027017 DGTP + 0.026166 DTTP + 0.000223 Flavin adenine dinucleotide oxidized + 0.006715 Fe2+ + 0.007808 Iron (Fe3+) + 0.26316 L-Glutamine + 0.26316 L-Glutamate + 0.612638 Glycine + 0.215096 GTP + 48.6015 H2O + 0.094738 L-Histidine + 0.290529 L-Isoleucine + 0.195193 Potassium + 0.450531 L-Leucine + 0.343161 L-Lysine + 0.153686 L-Methionine + 0.008675 Magnesium + 0.000223 5,10-Methylenetetrahydrofolate + 0.000691 Manganese + 0.0001 Menaquinol 8 + 0.001831 Nicotinamide adenine dinucleotide + 0.000447 Nicotinamide adenine dinucleotide phosphate + 0.185265 L-Phenylalanine + 0.221055 L-Proline + 0.000223 Pyridoxal 5'-phosphate + 0.000223 Riboflavin C17H20N4O6 + 0.215792 L-Serine + 0.004338 Sulfate + 0.000223 5,6,7,8-Tetrahydrofolate + 0.000223 Thiamine diphosphate + 0.253687 L-Threonine + 0.056843 L-Tryptophan + 0.137896 L-Tyrosine + 0.1 Undecaprenyl-diphospho-N-acetylmuramoyl-(N-acetylglucosamine)-L-ala-D-glu-meso-2,6-diaminopimeloyl-D-ala-D-ala + 0.144104 UTP + 0.423162 L-Valine + 0.000341 Zinc => 53.95 ADP + 53.95 H+ + 53.9457 Phosphate + 0.773903 Diphosphate  (cytosol)

5. Phosphoribosylaminoimidazole carboxylase
   5-amino-1-(5-phospho-D-ribosyl)imidazole + ATP + CO2 + H2O => 5-Carboxyamino-1-(5-phospho-D-ribosyl)imidazole + ADP + 2 H+ + Phosphate  (cytosol)
   Genes: k141_8_136

6. Phosphoribosylaminoimidazole carboxymutase
   5-Carboxyamino-1-(5-phospho-D-ribosyl)imidazole => 5-amino-1-(5-phospho-D-ribosyl)imidazole-4-carboxylate  (cytosol)
   Genes: k141_8_137

7. Alcohol dehydrogenase  forward rxn  ethanol   acetaldehyde
   Ethanol + Pyrroloquinoline-quinone => Acetaldehyde + Reduced pyrroloquinoline-quinone  (periplasm)

8. Anthranilate synthase (NH3)
   Chorismate + Ammonia => Anthranilate + H2O + Pyruvate  (cytosol)
   Genes: k141_51_20 and k141_5_15

9. Pyruvate acetaldehydetransferase (decarboxylating)
   2 H+ + Pyruvate + Thiamine diphosphate => 2-(alpha-Hydroxyethyl)thiamine diphosphate + CO2  (cytosol)
   Genes: k141_30_12 and k141_30_13

10. 2-aceto-2-hydroxybutanoate synthase
   2-(alpha-Hydroxyethyl)thiamine diphosphate + 2-Oxobutanoate => (S)-2-Aceto-2-hydroxybutanoate + H+ + Thiamine diphosphate  (cytosol)
   Genes: k141_30_12 and k141_30_13

11. PDC
   2-(alpha-Hydroxyethyl)thiamine diphosphate <=> Acetaldehyde + Thiamine diphosphate  (cytosol)

12. Acetolactate synthase
   2-(alpha-Hydroxyethyl)thiamine diphosphate + Pyruvate => (S)-2-Acetolactate + H+ + Thiamine diphosphate  (cytosol)
   Genes: k141_30_12 and k141_30_13

13. L-asparaginase
   L-Asparagine + H2O => L-Aspartate + H+ + Ammonia  (cytosol)
   Genes: k141_8_149

14. L-aspartate oxidase (deaminating; oxaloacetate)
   L-Aspartate + H2O + O2 => Hydrogen peroxide + H+ + Ammonia + Oxaloacetate  (cytosol)
   Genes: k141_68_11

15. Creatinine amidohydrolase, EC 3.5.2.10
   Creatinine + H2O => Creatine cytosol  (cytosol)
   Genes: k141_67_6

16. CTP synthase (NH3)
   ATP + Ammonia + UTP => ADP + CTP + H+ + Phosphate  (cytosol)
   Genes: k141_48_96

17. Cysteine lyase (nadph)
   L-Cysteine + H+ + Nicotinamide adenine dinucleotide phosphate - reduced => L-Alanine + Hydrogen sulfide + Nicotinamide adenine dinucleotide phosphate  (cytosol)
   Genes: k141_48_101

18. FGFT
   N2-Formyl-N1-(5-phospho-D-ribosyl)glycinamide + 2 H+ + 5,6,7,8-Tetrahydrofolate => N1-(5-Phospho-D-ribosyl)glycinamide + H2O + 5,10-Methenyltetrahydrofolate  (cytosol)
   Genes: k141_8_110

19. Flavodoxin reductase (NADPH), EC 1.19.1.1
   Flavodoxin (oxidized) - obsolete + H+ + Nicotinamide adenine dinucleotide phosphate - reduced => Flavodoxin (reduced) - obsolete + Nicotinamide adenine dinucleotide phosphate  (cytosol)

20. Aldose 1 epimerase
   D-Galactose <=> Alpha D galactose  (cytosol)

21. Galactokinase
   Alpha D galactose + ATP => ADP + Alpha-D-Galactose 1-phosphate + H+  (cytosol)
   Genes: k141_57_43

22. Glutamine synthetase
   ATP + L-Glutamate + Ammonia => ADP + L-Glutamine + Phosphate  (cytosol)
   Genes: k141_8_83

23. Glutamyl tRNA synthetase
   ATP + L-Glutamate + TRNA (Glu) => AMP + L-Glutamyl-tRNA(Glu) + Diphosphate  (cytosol)
   Genes: k141_65_71

24. Glycine oxidase
   Glycine + H2O + O2 => Glyoxylate + Hydrogen peroxide + H+ + Ammonia  (cytosol)
   Genes: k141_8_62

25. Glutaredoxin reductase, EC 1.8.4.2
   Glutaredoxin (oxidized) + 2 Reduced glutathione => Glutaredoxin (reduced) + Oxidized glutathione  (cytosol)

26. Carboxylic acid dissociation
   H+ + Bicarbonate <=> Carbonic acid  (cytosol)
   Genes: none (spontaneous)

27. Histidinol dehydrogenase
   L-Histidinol + Nicotinamide adenine dinucleotide => 2 H+ + L-Histidinal + Nicotinamide adenine dinucleotide - reduced  (cytosol)
   Genes: k141_28_47

28. Histidinal dehydrogenase
   H2O + L-Histidinal + Nicotinamide adenine dinucleotide => H+ + L-Histidine + Nicotinamide adenine dinucleotide - reduced  (cytosol)
   Genes: k141_28_47

29. Hydroxymethylbilane synthase
   H2O + 4 Porphobilinogen => 4 H+ + Hydroxymethylbilane + 4 Ammonia  (cytosol)

30. 2C-methyl-D-erythritol 2,4 cyclodiphosphate dehydratase (FRDX)
   2-C-methyl-D-erythritol 2,4-cyclodiphosphate + 2 Reduced ferredoxin + H+ => 2 Oxidized ferredoxin + 1-hydroxy-2-methyl-2-(E)-butenyl 4-diphosphate + H2O  (cytosol)
   Genes: k141_13_32

31. NADH peroxidase, EC 1.11.1.1
   Hydrogen peroxide + H+ + Nicotinamide adenine dinucleotide - reduced => 2 H2O + Nicotinamide adenine dinucleotide  (cytosol)
   Genes: k141_29_25 or k141_52_34 or (k141_52_34 and k141_52_35)

32. NADH oxidase, EC 1.6.3.1, 1.6.3.3
   H+ + Nicotinamide adenine dinucleotide - reduced + O2 => Hydrogen peroxide + Nicotinamide adenine dinucleotide  (cytosol)
   Genes: k141_29_25

33. Prenyl transferase
   Farnesyl diphosphate + 4 Isopentenyl diphosphate => All-trans-Heptaprenyl diphosphate + 4 Diphosphate  (cytosol)
   Genes: k141_11_20

34. L-threonine deaminase
   L-Threonine => 2-Oxobutanoate + H+ + Ammonia  (cytosol)
   Genes: k141_14_22

35. Tryptophan synthase
   C'-(3-Indolyl)-glycerol 3-phosphate => Glyceraldehyde 3-phosphate + Indole  (cytosol)
   Genes: k141_62_16 and k141_62_17

36. Tryptophan synthase
   Indole + L-Serine <=> H2O + L-Tryptophan  (cytosol)
   Genes: k141_62_16 and k141_62_17

37. Aromatic amino acid aminotransferase phenylalanine
   Indolepyruvate + L-Phenylalanine <=> Phenylpyruvate + L-Tryptophan  (cytosol)
   Genes: k141_52_21

38. Aromatic amino acid aminotransferase phenylalanine
   4-Methyl-2-oxopentanoate + L-Phenylalanine <=> L-Leucine + Phenylpyruvate  (cytosol)
   Genes: k141_52_21

39. Aromatic amino acid aminotransferase tryptophan
   4-Methyl-2-oxopentanoate + L-Tryptophan <=> Indolepyruvate + L-Leucine  (cytosol)
   Genes: k141_52_21

40. Aromatic amino acid aminotransferase tryptophan
   (S)-3-Methyl-2-oxopentanoate + L-Tryptophan <=> L-Isoleucine + Indolepyruvate  (cytosol)
   Genes: k141_52_21

41. Aromatic amino acid aminotransferase phenylalanine
   (S)-3-Methyl-2-oxopentanoate + L-Phenylalanine <=> L-Isoleucine + Phenylpyruvate  (cytosol)
   Genes: k141_52_21

42. Aromatic amino acid aminotransferase tyrosine
   (S)-3-Methyl-2-oxopentanoate + L-Tyrosine <=> 3-(4-Hydroxyphenyl)pyruvate + L-Isoleucine  (cytosol)
   Genes: k141_52_21

43. Aromatic amino acid aminotransferase tyrosine
   4-Methyl-2-oxopentanoate + L-Tyrosine <=> 3-(4-Hydroxyphenyl)pyruvate + L-Leucine  (cytosol)
   Genes: k141_52_21

44. Aromatic amino acid aminotransferase tyrosine
   Phenylpyruvate + L-Tyrosine <=> 3-(4-Hydroxyphenyl)pyruvate + L-Phenylalanine  (cytosol)
   Genes: k141_52_21

45. Aromatic amino acid aminotransferase tyrosine
   Indolepyruvate + L-Tyrosine <=> 3-(4-Hydroxyphenyl)pyruvate + L-Tryptophan  (cytosol)
   Genes: k141_52_21

46. L-phenylalanine oxidoreductase (decarboxylating)
   O2 + L-Phenylalanine => CO2 + H2O + 2 Phenylacetamide  (cytosol)

47. Amidase
   H2O + 2 Phenylacetamide => H+ + Ammonia + Phenylacetic acid  (cytosol)
   Genes: k141_44_18